SRR9205756.asm1 (Gibbons-Lab/2021_microbiome_course_data): PHAs Metabolism
Organism: an organism or community that the file does not name
95 reactions and 3 genes.
The model file names no subsystems; reactions are grouped by the subsystem or pathway that their identifiers have in BiGG, VMH, KEGG or MetaCyc, so a group may be only a fragment of its pathway.

- (R)-3-Hydroxyoctanoyl-[acyl-carrier protein] + CoA ⇌ Acyl carrier protein + (R)-Hydroxyoctanoyl-CoA in the cytosol. 3 Hydroxyacyl ACPCoA Transacylase, no gene assigned.
- (R)-Hydroxyoctanoyl-CoA ⇌ H2O + Trans-Oct-2-enoyl-CoA in the cytosol. 3 hydroxyacyl Coa dehydratase   3R  3 hydroxyoctanoyl CoA, encoded by k141_53_63.
- (R)-Hydroxyoctanoyl-CoA + H2O → 3 hydroxyoctanoic acid + CoA + H+ in the cytosol. R hydroxy acyl CoA thioesterase  C80, no gene assigned.
- 3 hydroxyoctanoic acid + ATP + CoA → (R)-Hydroxyoctanoyl-CoA + AMP + Diphosphate in the cytosol. R 3 Hydroxyacid Acyl CoA Synthetase  C80, encoded by k141_3_366.
- 3-Oxooctanoyl-CoA + H+ + NADPH ⇌ (R)-Hydroxyoctanoyl-CoA + NADP+ in the cytosol. 3R  3 Hydroxyacyl CoANADP oxidoreductase (EC 1.1.1.36), encoded by k141_61_131.
- ATP + (R)-3-Hydroxybutanoate + CoA → (R)-3-Hydroxybutyryl-CoA + AMP + Diphosphate in the cytosol. R 3 Hydroxyacid Acyl CoA Synthetase  C40, encoded by k141_3_366.
- 3-Oxodecanoyl-CoA + H+ + NADPH ⇌ (R)-Hydroxydecanoyl-CoA + NADP+ in the cytosol. 3R  3 Hydroxyacyl CoANADP oxidoreductase (EC 1.1.1.36), encoded by k141_61_131.
- (R)-Hydroxydecanoyl-CoA ⇌ Trans-Dec-2-enoyl-CoA + H2O in the cytosol. 3 hydroxyacyl Coa dehydratase   3R  3 hydroxydecanoyl CoA, encoded by k141_53_63.
- (R)-Hydroxydecanoyl-CoA + H2O → 3 hydroxydecanoic acid + CoA + H+ in the cytosol. R hydroxy acyl CoA thioesterase  C100, no gene assigned.
- 3 hydroxydecanoic acid + ATP + CoA → (R)-Hydroxydecanoyl-CoA + AMP + Diphosphate in the cytosol. R 3 Hydroxyacid Acyl CoA Synthetase  C100, encoded by k141_3_366.
- 3 oxo 4Z decenoyl CoA + H+ + NADPH ⇌ 3 Hydroxy 4Z decenoyl CoA + NADP+ in the cytosol. 3R  3 Hydroxyacyl CoANADP oxidoreductase, encoded by k141_61_131.
- 3 Hydroxy 4Z decenoyl CoA ⇌ 2 trans 4 cis decadienoyl CoA + H2O in the cytosol. 3 hydroxyacyl Coa dehydratase   R  3 hydroxy  4Z  decenyl CoA, encoded by k141_53_63.
- 3 Hydroxy 4Z decenoyl CoA + H2O → 3 Hydroxy 4Z decenic acid + CoA + H+ in the cytosol. R hydroxy phenyl acyl CoA thioesterase  C101, no gene assigned.
- 3 Hydroxy 4Z decenic acid + ATP + CoA → 3 Hydroxy 4Z decenoyl CoA + AMP + Diphosphate in the cytosol. R 3 Hydroxyacid Acyl CoA Synthetase  C101, encoded by k141_3_366.
- 3-Oxododecanoyl-CoA + H+ + NADPH ⇌ (R)-3-Hydroxydodecanoyl-CoA + NADP+ in the cytosol. R  Hydroxyacyl CoANADP oxidoreductase, encoded by k141_61_131.
- (R)-3-Hydroxydodecanoyl-CoA ⇌ Trans-Dodec-2-enoyl-CoA + H2O in the cytosol. 3 hydroxyacyl Coa dehydratase   3R  3 hydroxydodecanoyl CoA, encoded by k141_53_63.
- (R)-3-Hydroxydodecanoyl-CoA + H2O → 3 Hydroxydodecanoic acid + CoA + H+ in the cytosol. R hydroxy acyl CoA thioesterase  C120, no gene assigned.
- 3 Hydroxydodecanoic acid + ATP + CoA → (R)-3-Hydroxydodecanoyl-CoA + AMP + Diphosphate in the cytosol. R 3 Hydroxyacid Acyl CoA Synthetase  C120, encoded by k141_3_366.
- 3 oxo 5Z dodedecenyl CoA + H+ + NADPH ⇌ (R)-Hydroxydodecanoyl-5-en-CoA + NADP+ in the cytosol. R  Hydroxyacyl CoANADP oxidoreductase, encoded by k141_61_131.
- (R)-Hydroxydodecanoyl-5-en-CoA ⇌ Trans cis dodedeca 2 5 dienoyl CoA + H2O in the cytosol. 3 hydroxyacyl Coa dehydratase   3R  3 hydroxy  5Z  dodedecenyl CoA, encoded by k141_53_63.
- (R)-Hydroxydodecanoyl-5-en-CoA + H2O → 3 Hydroxydodecanoic 5 en acid + CoA + H+ in the cytosol. R hydroxy acyl CoA thioesterase  C121, no gene assigned.
- 3 Hydroxydodecanoic 5 en acid + ATP + CoA → (R)-Hydroxydodecanoyl-5-en-CoA + AMP + Diphosphate in the cytosol. R 3 Hydroxyacid Acyl CoA Synthetase  C121, encoded by k141_3_366.
- 3 oxo 6Z dodedecenyl CoA + H+ + NADPH ⇌ 3 hydroxy 6Z dodedecenyl CoA + NADP+ in the cytosol. R  Hydroxyacyl CoANADP oxidoreductase, encoded by k141_61_131.
- 3 hydroxy 6Z dodedecenyl CoA ⇌ Trans cis dodedec 2 6 dienoyl CoA + H2O in the cytosol. 3 hydroxyacyl Coa dehydratase   R  3 hydroxy  6Z  dodedecenyl CoA, encoded by k141_53_63.
- 3 hydroxy 6Z dodedecenyl CoA + H2O → 3 Hydroxydodecanoic 6 en acid + CoA + H+ in the cytosol. R hydroxy acyl CoA thioesterase  C121d6, no gene assigned.
- 3 Hydroxydodecanoic 6 en acid + ATP + CoA → 3 hydroxy 6Z dodedecenyl CoA + AMP + Diphosphate in the cytosol. R 3 Hydroxyacid Acyl CoA Synthetase  C121d6, encoded by k141_3_366.
- 3-Oxotetradecanoyl-CoA + H+ + NADPH ⇌ (R)-3-hydroxytetradecanoyl-coa + NADP+ in the cytosol. 3R  3 Hydroxyacyl CoANADP oxidoreductase (EC 1.1.1.36), encoded by k141_61_131.
- (R)-3-hydroxytetradecanoyl-coa ⇌ H2O + Trans-Tetradec-2-enoyl-CoA in the cytosol. 3 hydroxyacyl Coa dehydratase   3R  3 hydroxytetradecanoyl CoA, encoded by k141_53_63.
- (R)-3-hydroxytetradecanoyl-coa + H2O → 3 Hydroxytetradecanoic acid + CoA + H+ in the cytosol. R hydroxy acyl CoA thioesterase  C140, no gene assigned.
- 3 Hydroxytetradecanoic acid + ATP + CoA → (R)-3-hydroxytetradecanoyl-coa + AMP + Diphosphate in the cytosol. R 3 Hydroxyacid Acyl CoA Synthetase  C140, encoded by k141_3_366.
- 3 oxo 5Z tetradecenyl CoA + H+ + NADPH ⇌ 3 hydroxy 5Z tetradecenyl CoA + NADP+ in the cytosol. R  Hydroxyacyl CoANADP oxidoreductase, encoded by k141_61_131.
- 3 hydroxy 5Z tetradecenyl CoA ⇌ H2O + Trans cis tetradeca 2 5 dienoyl CoA in the cytosol. 3 hydroxyacyl Coa dehydratase   3R  3 hydroxy  5Z  tetradecenyl CoA, encoded by k141_53_63.
- 3 hydroxy 5Z tetradecenyl CoA + H2O → 3 hydroxy 5Z tetradecenic acid + CoA + H+ in the cytosol. R hydroxy acyl CoA thioesterase  C141, no gene assigned.
- 3 hydroxy 5Z tetradecenic acid + ATP + CoA → 3 hydroxy 5Z tetradecenyl CoA + AMP + Diphosphate in the cytosol. R 3 Hydroxyacid Acyl CoA Synthetase  C141, encoded by k141_3_366.
- 3 oxo 7Z tetradecenyl CoA + H+ + NADPH ⇌ (R)-3-hydroxy-cis-myristol-7-eoyl-CoA + NADP+ in the cytosol. R  Hydroxyacyl CoANADP oxidoreductase, encoded by k141_61_131.
- (R)-3-hydroxy-cis-myristol-7-eoyl-CoA ⇌ H2O + Trans cis tetradeca 2 7 dienoyl CoA in the cytosol. 3 hydroxyacyl Coa dehydratase   3R  3 hydroxy  7Z  tetradecenyl CoA, encoded by k141_53_63.
- (R)-3-hydroxy-cis-myristol-7-eoyl-CoA + H2O → 3 hydroxy cis myristol 7 en + CoA + H+ in the cytosol. R hydroxy acyl CoA thioesterase  C141, no gene assigned.
- 3 hydroxy cis myristol 7 en + ATP + CoA → (R)-3-hydroxy-cis-myristol-7-eoyl-CoA + AMP + Diphosphate in the cytosol. R 3 Hydroxyacid Acyl CoA Synthetase  C141, encoded by k141_3_366.
- 3 oxo 5Z 8Z tetradec dienyl CoA + H+ + NADPH ⇌ 3 hydroxy 5Z 8Z tetradecedienyl CoA + NADP+ in the cytosol. R  Hydroxyacyl CoANADP oxidoreductase, encoded by k141_61_131.
- 3 hydroxy 5Z 8Z tetradecedienyl CoA ⇌ H2O + Trans cis cis tetradec 2 5 8 trienoyl CoA in the cytosol. 3 hydroxyacyl Coa dehydratase   3R  3 hydroxy 5Z 8Z  tetradecedienyl CoA, encoded by k141_53_63.
- 3 hydroxy 5Z 8Z tetradecedienyl CoA + H2O → 3 hydroxy 5Z 8Z tetradecedienic acid + CoA + H+ in the cytosol. R hydroxy acyl CoA thioesterase  C142, no gene assigned.
- 3 hydroxy 5Z 8Z tetradecedienic acid + ATP + CoA → 3 hydroxy 5Z 8Z tetradecedienyl CoA + AMP + Diphosphate in the cytosol. R 3 Hydroxyacid Acyl CoA Synthetase  C142, encoded by k141_3_366.
- 3-Oxohexanoyl-CoA + H+ + NADPH ⇌ (R)-Hydroxyhexanoyl-CoA + NADP+ in the cytosol. 3R  3 Hydroxyacyl CoANADP oxidoreductase (EC 1.1.1.36), encoded by k141_61_131.
- (R)-Hydroxyhexanoyl-CoA ⇌ H2O + Trans-Hex-2-enoyl-CoA in the cytosol. 3 hydroxyacyl Coa dehydratase   3R  3 hydroxyhexanoyl CoA, encoded by k141_53_63.
- (R)-Hydroxyhexanoyl-CoA + H2O → 3 hydroxyhexanoic acid + CoA + H+ in the cytosol. R hydroxy acyl CoA thioesterase  C60, no gene assigned.
- 3 hydroxyhexanoic acid + ATP + CoA → (R)-Hydroxyhexanoyl-CoA + AMP + Diphosphate in the cytosol. R 3 Hydroxyacid Acyl CoA Synthetase  C60, encoded by k141_3_366.
- 3 oxoheptanoyl CoA + H+ + NADPH ⇌ 3 Hydroxyheptanoyl CoA + NADP+ in the cytosol. 3R  3 Hydroxyacyl CoANADP oxidoreductase, encoded by k141_61_131.
- 3 Hydroxyheptanoyl CoA ⇌ H2O + Hep 2 enoyl CoA in the cytosol. 3 hydroxyacyl Coa dehydratase   3R  3 hydroxyheptanoyl CoA, encoded by k141_53_63.
- 3 Hydroxyheptanoyl CoA + H2O → 3 hydroxyheptanoic acid + CoA + H+ in the cytosol. R hydroxy acyl CoA thioesterase  C70, no gene assigned.
- 3 hydroxyheptanoic acid + ATP + CoA → 3 Hydroxyheptanoyl CoA + AMP + Diphosphate in the cytosol. R 3 Hydroxyacid Acyl CoA Synthetase  C70, encoded by k141_3_366.
- 3 Oxononanoyl CoA + H+ + NADPH ⇌ 3 Hydroxynonanoyl CoA + NADP+ in the cytosol. 3R  3 Hydroxyacyl CoANADP oxidoreductase, encoded by k141_61_131.
- 3 Hydroxynonanoyl CoA ⇌ H2O + Nona 2 enoyl CoA in the cytosol. 3 hydroxyacyl Coa dehydratase   3R  3 hydroxynonanoyl CoA, encoded by k141_53_63.
- 3 Hydroxynonanoyl CoA + H2O → 3 hydroxynonanoic acid + CoA + H+ in the cytosol. R hydroxy acyl CoA thioesterase  C90, no gene assigned.
- 3 hydroxynonanoic acid + ATP + CoA → 3 Hydroxynonanoyl CoA + AMP + Diphosphate in the cytosol. R 3 Hydroxyacid Acyl CoA Synthetase  C90, encoded by k141_3_366.
- 3 Oxophenyldecanoyl CoA + H+ + NADPH ⇌ 3 Hydroxyphenyldecanoyl CoA + NADP+ in the cytosol. R  Hydroxyacyl CoANADP oxidoreductase, encoded by k141_61_131.
- 3 Hydroxyphenyldecanoyl CoA ⇌ H2O + Phenyl deca 2 enoyl CoA in the cytosol. 3 hydroxyacyl Coa dehydratase   3R  3 hydroxyphenyldecanoyl CoA, encoded by k141_53_63.
- 3 Hydroxyphenyldecanoyl CoA + H2O → 3 Hydroxy 10 phenyldecanoic acid + CoA + H+ in the cytosol. R hydroxy phenyl acyl CoA thioesterase  Phenyl C100, no gene assigned.
- 3 Hydroxy 10 phenyldecanoic acid + ATP + CoA → 3 Hydroxyphenyldecanoyl CoA + AMP + Diphosphate in the cytosol. R 3 Hydroxyacid Acyl CoA Synthetase  Phenyl C100, encoded by k141_3_366.
- 3 Oxophenylbutanoyl CoA + H+ + NADPH ⇌ 3 Hydroxyphenylbutanoyl CoA + NADP+ in the cytosol. R  Hydroxyacyl CoANADP oxidoreductase, encoded by k141_61_131.
- 3 Hydroxyphenylbutanoyl CoA ⇌ H2O + 4 Phenyl but 2 enoyl CoA in the cytosol. 3 hydroxyacyl Coa dehydratase   3R  3 hydroxyphenylbutanoyl CoA, encoded by k141_53_63.
- 3 Hydroxyphenylbutanoyl CoA + H2O → 3 Hydroxyphenylbutanoic acid + CoA + H+ in the cytosol. R hydroxy phenyl acyl CoA thioesterase  Phenyl C40, no gene assigned.
- 3 Hydroxyphenylbutanoic acid + ATP + CoA → 3 Hydroxyphenylbutanoyl CoA + AMP + Diphosphate in the cytosol. R 3 Hydroxyacid Acyl CoA Synthetase  Phenyl C40, encoded by k141_3_366.
- 3 Oxophenylpentanoyl CoA + H+ + NADPH ⇌ 3 Hydroxyphenylpentanoyl CoA + NADP+ in the cytosol. R  Hydroxyacyl CoANADP oxidoreductase, encoded by k141_61_131.
- 3 Hydroxyphenylpentanoyl CoA ⇌ H2O + Phenyl pent 2 enoyl CoA in the cytosol. 3 hydroxyacyl Coa dehydratase   3R  3 hydroxyphenylpentanoyl CoA, encoded by k141_53_63.
- 3 Hydroxyphenylpentanoyl CoA + H2O → 3 Hydroxy 5 phenylpentanoic acic + CoA + H+ in the cytosol. R hydroxy phenyl acyl CoA thioesterase  Phenyl C50, no gene assigned.
- 3 Hydroxy 5 phenylpentanoic acic + ATP + CoA → 3 Hydroxyphenylpentanoyl CoA + AMP + Diphosphate in the cytosol. R 3 Hydroxyacid Acyl CoA Synthetase  Phenyl C50, encoded by k141_3_366.
- 3 Oxophenylhexanoyl CoA + H+ + NADPH ⇌ 3 Hydroxyphenylhexanoyl CoA + NADP+ in the cytosol. R  Hydroxyacyl CoANADP oxidoreductase, encoded by k141_61_131.
- 3 Hydroxyphenylhexanoyl CoA ⇌ H2O + Phenyl hexa 2 enoyl CoA in the cytosol. 3 hydroxyacyl Coa dehydratase   3R  3 hydroxyphenylhexanoyl CoA, encoded by k141_53_63.
- 3 Hydroxyphenylhexanoyl CoA + H2O → 3 Hydroxy 6 phenylhexanoic acid + CoA + H+ in the cytosol. R hydroxy phenyl acyl CoA thioesterase  Phenyl C60, no gene assigned.
- 3 Hydroxy 6 phenylhexanoic acid + ATP + CoA → 3 Hydroxyphenylhexanoyl CoA + AMP + Diphosphate in the cytosol. R 3 Hydroxyacid Acyl CoA Synthetase  Phenyl C60, encoded by k141_3_366.
- 3 Oxophenylheptanoyl CoA + H+ + NADPH ⇌ 3 Hydroxyphenylheptanoyl CoA + NADP+ in the cytosol. R  Hydroxyacyl CoANADP oxidoreductase, encoded by k141_61_131.
- 3 Hydroxyphenylheptanoyl CoA ⇌ H2O + Phenyl hepta 2 enoyl CoA in the cytosol. 3 hydroxyacyl Coa dehydratase   3R  3 hydroxyphenylheptanoyl CoA, encoded by k141_53_63.
- 3 Hydroxyphenylheptanoyl CoA + H2O → 3 Hydroxy 7 phenylheptanoic acid + CoA + H+ in the cytosol. R hydroxy phenyl acyl CoA thioesterase  Phenyl C70, no gene assigned.
- 3 Hydroxy 7 phenylheptanoic acid + ATP + CoA → 3 Hydroxyphenylheptanoyl CoA + AMP + Diphosphate in the cytosol. R 3 Hydroxyacid Acyl CoA Synthetase  Phenyl C70, encoded by k141_3_366.
- 3 Oxophenyloctanoyl CoA + H+ + NADPH ⇌ 3 Hydroxyphenyloctanoyl CoA + NADP+ in the cytosol. R  Hydroxyacyl CoANADP oxidoreductase, encoded by k141_61_131.
- 3 Hydroxyphenyloctanoyl CoA ⇌ H2O + Phenyl octa 2 enoyl CoA in the cytosol. 3 hydroxyacyl Coa dehydratase   3R  3 hydroxyphenyloctanoyl CoA, encoded by k141_53_63.
- 3 Hydroxyphenyloctanoyl CoA + H2O → 3 Hydroxy 8 phenyloctanoic acid + CoA + H+ in the cytosol. R hydroxy phenyl acyl CoA thioesterase  Phenyl C80, no gene assigned.
- 3 Hydroxy 8 phenyloctanoic acid + ATP + CoA → 3 Hydroxyphenyloctanoyl CoA + AMP + Diphosphate in the cytosol. R 3 Hydroxyacid Acyl CoA Synthetase  Phenyl C80, encoded by k141_3_366.
- 3 Oxophenylnonanoyl CoA + H+ + NADPH ⇌ 3 Hydroxyphenylnonanoyl CoA + NADP+ in the cytosol. R  Hydroxyacyl CoANADP oxidoreductase, encoded by k141_61_131.
- 3 Hydroxyphenylnonanoyl CoA ⇌ H2O + Phenyl nona 2 enoyl CoA in the cytosol. 3 hydroxyacyl Coa dehydratase   3R  3 hydroxyphenylnonanoyl CoA, encoded by k141_53_63.
- 3 Hydroxyphenylnonanoyl CoA + H2O → 3 Hydroxy 9 phenylnonanoic acid + CoA + H+ in the cytosol. R hydroxy phenyl acyl CoA thioesterase  Phenyl C90, no gene assigned.
- 3 Hydroxy 9 phenylnonanoic acid + ATP + CoA → 3 Hydroxyphenylnonanoyl CoA + AMP + Diphosphate in the cytosol. R 3 Hydroxyacid Acyl CoA Synthetase  Phenyl C90, encoded by k141_3_366.
- 3 Oxo 6 acetylthiohexanoyl CoA + H+ + NADPH ⇌ 3 Hydroxy 6 acetylthiohexanoyl CoA + NADP+ in the cytosol. R  Hydroxyacyl CoANADP oxidoreductase, encoded by k141_61_131.
- 3 Hydroxy 6 acetylthiohexanoyl CoA ⇌ 6 acetylthiohex 2 enoyl CoA + H2O in the cytosol. 3 hydroxyacyl Coa dehydratase   3R  3 hydroxy 6 acetylthiohexanoyl CoA, encoded by k141_53_63.
- 3 Hydroxy 6 acetylthiohexanoyl CoA + H2O → 3 Hydroxy 6acetylthiohexanoic acid + CoA + H+ in the cytosol. R hydroxy acetylthio acyl CoA thioesterase  Acetylthio C60, no gene assigned.
- 3 Hydroxy 6acetylthiohexanoic acid + ATP + CoA → 3 Hydroxy 6 acetylthiohexanoyl CoA + AMP + Diphosphate in the cytosol. R 3 Hydroxyacid Acyl CoA Synthetase  Acetylthio C60, encoded by k141_3_366.
- 3 Hydroxyhexadecanoic acid + ATP + CoA → 3 Hydroxyhexadecanoyl CoA + AMP + Diphosphate in the cytosol. R 3 Hydroxyacid Acyl CoA Synthetase  C160, encoded by k141_3_366.
- 3 Hydroxyhexadecanoyl CoA ⇌ H2O + Trans-Hexadec-2-enoyl-CoA in the cytosol. 3 hydroxyacyl Coa dehydratase   3R  3 hydroxyhexadecanoyl CoA, encoded by k141_53_63.
- 3 Hydroxyhexadecanoyl CoA + H2O → 3 Hydroxyhexadecanoic acid + CoA + H+ in the cytosol. R hydroxy acyl CoA thioesterase  C160, no gene assigned.
- 3 Hydroxypentanoic acid + ATP + CoA → 3 Hydroxpypentoyl CoA + AMP + Diphosphate in the cytosol. R 3 Hydroxyacid Acyl CoA Synthetase  C50, encoded by k141_3_366.
- 3 Hydroxpypentoyl CoA ⇌ H2O + Pent-2-enoyl-CoA in the cytosol. 3 hydroxyacyl Coa dehydratase   3R  3 hydroxypentanoyl CoA, encoded by k141_53_63.
- 3 Hydroxpypentoyl CoA + H2O → 3 Hydroxypentanoic acid + CoA + H+ in the cytosol. R hydroxy acyl CoA thioesterase  C50, no gene assigned.
- 3 Hydroxy 4 acetylthiobutanoic acid + ATP + CoA → 3 Hydroxy 4 acetylthiobutanyl CoA + AMP + Diphosphate in the cytosol. R 3 Hydroxyacid Acyl CoA Synthetase  Acetylthio C40, encoded by k141_3_366.
- 3 Hydroxy 4 acetylthiobutanyl CoA ⇌ 4 acetylthiobut 2 enoyl CoA + H2O in the cytosol. 3 hydroxyacyl Coa dehydratase   3R  3 hydroxy 4 acetylthiobutanoyl CoA, encoded by k141_53_63.
- 3 Hydroxy 4 acetylthiobutanyl CoA + H2O → 3 Hydroxy 4 acetylthiobutanoic acid + CoA + H+ in the cytosol. R hydroxy acetylthio acyl CoA thioesterase  Acetylthio C40, no gene assigned.

Genes: k141_3_366, k141_53_63, k141_61_131